A KEGG organism pathway
Organism: Chlamydia trachomatis L1/440/LN (Prokaryotes > Bacteria > Chlamydiota > Chlamydia)
Projected from a reference pathway through KEGG orthologs, so not all of it need apply to this organism.

## Reaction sequence 1
Step 1: D-Fructose 6-phosphate => D-Glucosamine 6-phosphate. L-Glutamine + D-Fructose 6-phosphate <=> L-Glutamate + D-Glucosamine 6-phosphate (R00768, EC 2.6.1.16). Catalysed by glutamine---fructose-6-phosphate transaminase (isomerizing): L1440_00871.
Step 2: D-Glucosamine 6-phosphate <=> alpha-D-Glucosamine 1-phosphate. alpha-D-Glucosamine 1-phosphate <=> D-Glucosamine 6-phosphate (R02060, EC 5.4.2.10). Catalysed by phosphoglucosamine mutase: L1440_00870.
Step 3: alpha-D-Glucosamine 1-phosphate => N-Acetyl-alpha-D-glucosamine 1-phosphate. Acetyl-CoA + alpha-D-Glucosamine 1-phosphate <=> CoA + N-Acetyl-alpha-D-glucosamine 1-phosphate (R05332, EC 2.3.1.157). Catalysed by bifunctional UDP-N-acetylglucosamine pyrophosphorylase / glucosamine-1-phosphate N-acetyltransferase: L1440_00663.
Step 4: N-Acetyl-alpha-D-glucosamine 1-phosphate => UDP-N-acetyl-alpha-D-glucosamine. UTP + N-Acetyl-alpha-D-glucosamine 1-phosphate <=> Diphosphate + UDP-N-acetyl-alpha-D-glucosamine (R00416, EC 2.7.7.23). Catalysed by UDP-N-acetylglucosamine/UDP-N-acetylgalactosamine diphosphorylase: L1440_00759; bifunctional UDP-N-acetylglucosamine pyrophosphorylase / glucosamine-1-phosphate N-acetyltransferase: L1440_00663.
Step 5: UDP-N-acetyl-alpha-D-glucosamine => UDP-N-acetyl-3-(1-carboxyvinyl)-D-glucosamine. Phosphoenolpyruvate + UDP-N-acetyl-alpha-D-glucosamine <=> UDP-N-acetyl-3-(1-carboxyvinyl)-D-glucosamine + Orthophosphate (R00660, EC 2.5.1.7). Catalysed by UDP-N-acetylglucosamine 1-carboxyvinyltransferase: L1440_00478.
Step 6: UDP-N-acetyl-3-(1-carboxyvinyl)-D-glucosamine => UDP-N-acetylmuramate. UDP-N-acetylmuramate + NAD+ <=> UDP-N-acetyl-3-(1-carboxyvinyl)-D-glucosamine + NADH + H+ (R03191, EC 1.3.1.98). Catalysed by UDP-N-acetylmuramate dehydrogenase: L1440_00887. Alternatively: UDP-N-acetylmuramate + NADP+ <=> UDP-N-acetyl-3-(1-carboxyvinyl)-D-glucosamine + NADPH + H+ (R03192, EC 1.3.1.98). Catalysed by UDP-N-acetylmuramate dehydrogenase: L1440_00887.

## Further reactions
* N-Acetyl-alpha-D-galactosamine 1-phosphate <=> UDP-N-acetyl-D-galactosamine. UTP + N-Acetyl-alpha-D-galactosamine 1-phosphate <=> Diphosphate + UDP-N-acetyl-D-galactosamine (R10183, EC 2.7.7.83). Catalysed by UDP-N-acetylglucosamine/UDP-N-acetylgalactosamine diphosphorylase: L1440_00759.
* D-Mannose 6-phosphate <=> D-Mannose 1-phosphate (R01818, EC 5.4.2.8). Catalysed by phosphomannomutase: L1440_00302.
* alpha-D-Glucose 6-phosphate <=> beta-D-Fructose 6-phosphate (R02740, EC 5.3.1.9). Catalysed by glucose-6-phosphate isomerase: L1440_00394.
* alpha-D-Glucose 6-phosphate <=> D-Fructose 6-phosphate (R13199, EC 5.3.1.9). Catalysed by glucose-6-phosphate isomerase: L1440_00394.
* D-Glucose 1-phosphate <=> ADP-glucose. ATP + D-Glucose 1-phosphate <=> Diphosphate + ADP-glucose (R00948, EC 2.7.7.27). Catalysed by glucose-1-phosphate adenylyltransferase: L1440_00517.

Name of this pathway: Amino sugar and nucleotide sugar metabolism - Chlamydia trachomatis L1/440/LN
KEGG pathway ctll00520
Class: Metabolism > Glycan biosynthesis and metabolism

## Modules complete in this genome
* UDP-GlcNAc biosynthesis, prokaryotes, Fru-6P => UDP-GlcNAc (M00909)
* UDP-MurNAc biosynthesis, Fru-6P => UDP-MurNAc (M00995)
